One subsystem of Gut microbiome atlas model msp_0063, a genome-scale metabolic model of Bacteroides clarus (metagenomic species pangenome msp_0063): 21 reactions.
The model file names no subsystems; reactions are grouped by the subsystem or pathway that their identifiers have in BiGG, VMH, KEGG or MetaCyc, so a group may be only a fragment of its pathway.

1. (R)-2-Methyl-3-oxopropanoyl-CoA CoA-carbonylmutase, EC 5.4.99.2
   L-methylmalonyl-CoA ⇌ Succinyl-CoA  (cytosol)

2. L-Leucine:2-oxoglutarate aminotransferase, EC 2.6.1.42, 2.6.1.6, 2.6.1.67
   2-Oxoglutarate + L-Leucine ⇌ L-Glutamate + 4MOP  (cytosol)

3. L-Valine:2-oxoglutarate aminotransferase, EC 2.6.1.42, 2.6.1.6
   2-Oxoglutarate + L-Valine ⇌ L-Glutamate + 3-Methyl-2-oxobutanoate  (cytosol)

4. L-Isoleucine:2-oxoglutarate aminotransferase, EC 2.6.1.42
   2-Oxoglutarate + L-Isoleucine ⇌ L-Glutamate + 3MOP  (cytosol)

5. rxn07434, EC 1.2.4.4
   TPP + H+ + 3MOP → CO2 + 2-Methyl-1-hydroxybutyl-TPP  (cytosol)

6. rxn07435, EC 1.2.4.4
   Lipoamide + 2-Methyl-1-hydroxybutyl-TPP → TPP + S-(2-Methylbutanoyl)-dihydrolipoamide-E  (cytosol)

7. rxn07430, EC 1.2.4.4
   TPP + H+ + 3-Methyl-2-oxobutanoate → CO2 + 2-Methyl-1-hydroxypropyl-TPP  (cytosol)

8. rxn07431, EC 1.2.4.4
   Lipoamide + 2-Methyl-1-hydroxypropyl-TPP → TPP + S-(2-Methylpropionyl)-dihydrolipoamide  (cytosol)

9. rxn07432, EC 1.2.4.4
   TPP + H+ + 4MOP → CO2 + 3-Methyl-1-hydroxybutyl-TPP  (cytosol)

10. rxn07433, EC 1.2.4.4
   Lipoamide + 3-Methyl-1-hydroxybutyl-TPP → TPP + S-(3-Methylbutanoyl)-dihydrolipoamide-E  (cytosol)

11. (S)-3-methyl-2-oxopentanoate:ferredoxin oxidoreductase(decarboxylating, EC 1.2.7.7
   CoA + 3MOP + 2 Oxidizedferredoxin ⇌ CO2 + H+ + 2-Methylbutyryl-CoA + 2 Reducedferredoxin  (cytosol)

12. 3-methyl-2-oxobutanoate:ferredoxin oxidoreductase(decarboxylating, EC 1.2.7.7
   CoA + 3-Methyl-2-oxobutanoate + 2 Oxidizedferredoxin ⇌ CO2 + H+ + Isobutyryl-CoA + 2 Reducedferredoxin  (cytosol)

13. 4-methyl-2-oxopentanoate:ferredoxin oxidoreductase (decarboxylating, EC 1.2.7.7
   CoA + 4MOP + 2 Oxidizedferredoxin ⇌ CO2 + H+ + Isovaleryl-CoA + 2 Reducedferredoxin  (cytosol)

14. Propanoyl-CoA:carbon-dioxide ligase (ADP-forming), EC 6.4.1.3
   ATP + Propionyl-CoA + H2CO3 → ADP + Phosphate + H+ + D-methylmalonyl-CoA  (cytosol)

15. (R)-2-Methyl-3-oxopropanoyl-CoA 2-epimerase, EC 5.1.99.1
   L-methylmalonyl-CoA ⇌ D-methylmalonyl-CoA  (cytosol)

16. (S)-Methylmalonate semialdehyde:NAD+ oxidoreductase, EC 1.2.1.3
   H2O + NAD + 3-Oxo-2-methylpropanoate → NADH + 2 H+ + Methylmalonate  (cytosol)

17. 3-Hydroxyisopentyl-CoA hydro-lyase, EC 4.2.1.17
   3-Hydroxyisovaleryl-CoA → H2O + Dimethylacryloyl-CoA  (cytosol)

18. 3-Methylbutanoyl-CoA:(acceptor) 2,3-oxidoreductase, EC 1.3.99.3, 1.3.99.10
   FADH2 + Dimethylacryloyl-CoA → FAD + Isovaleryl-CoA  (cytosol)

19. 3-Methylcrotonoyl-CoA:carbon-dioxide ligase (ADP-forming), EC 6.4.1.4
   ATP + H2CO3 + Dimethylacryloyl-CoA ⇌ ADP + Phosphate + H+ + 3-Methylglutaconyl-CoA  (cytosol)

20. (2S,3S)-3-Hydroxy-2-methylbutanoyl-CoA hydro-liase, EC 4.2.1.17
   2-methyl-3-hydroxy-butyryl-CoA ⇌ H2O + Tiglyl-CoA  (cytosol)

21. (S)-3-Hydroxyisobutyryl-CoA hydro-lyase, EC 4.2.1.17
   H2O + Methacrylyl-CoA ⇌ (S)-3-Hydroxyisobutyryl-CoA  (cytosol)

Subsystem: Valine, leucine and isoleucine degradation